A KEGG organism pathway
Organism: Afipia carboxidovorans OM5 (Mississippi) (Prokaryotes > Bacteria > Alphaproteobacteria > Afipia)
Derived from the reference map by orthology, which does not show that the pathway is active here.

Reaction sequence 1:
Step 1: Pyruvate + Thiamin diphosphate => 2-(alpha-Hydroxyethyl)thiamine diphosphate. Pyruvate + Thiamin diphosphate <=> 2-(alpha-Hydroxyethyl)thiamine diphosphate + CO2 (R00014, EC 1.2.4.1). Catalysed by pyruvate dehydrogenase E1 component subunit alpha: pdhA (OCAR_6286); pyruvate dehydrogenase E1 component subunit beta: OCAR_6285; pyruvate dehydrogenase E1 component: OCAR_7092.
Step 2: 2-(alpha-Hydroxyethyl)thiamine diphosphate + Enzyme N6-(lipoyl)lysine <=> [Dihydrolipoyllysine-residue acetyltransferase] S-acetyldihydrolipoyllysine + Thiamin diphosphate (R03270, EC 1.2.4.1). Catalysed by pyruvate dehydrogenase E1 component subunit alpha: pdhA; pyruvate dehydrogenase E1 component subunit beta: OCAR_6285; pyruvate dehydrogenase E1 component: OCAR_7092.
Step 3: [Dihydrolipoyllysine-residue acetyltransferase] S-acetyldihydrolipoyllysine <=> Acetyl-CoA + Enzyme N6-(dihydrolipoyl)lysine. Acetyl-CoA + Enzyme N6-(dihydrolipoyl)lysine <=> CoA + [Dihydrolipoyllysine-residue acetyltransferase] S-acetyldihydrolipoyllysine (R02569, EC 2.3.1.12). Catalysed by pyruvate dehydrogenase E2 component (dihydrolipoyllysine-residue acetyltransferase): OCAR_6284.
  Alternative to steps 1-3: Pyruvate => Acetyl-CoA. Pyruvate + CoA + NAD+ <=> Acetyl-CoA + CO2 + NADH + H+ (R00209, EC 1.2.1.104). Catalysed by pyruvate dehydrogenase E1 component subunit alpha: pdhA; pyruvate dehydrogenase E1 component subunit beta: OCAR_6285; pyruvate dehydrogenase E1 component: OCAR_7092; dihydrolipoyl dehydrogenase: lpdA (OCAR_4585), lpdA (OCAR_6281); pyruvate dehydrogenase E2 component (dihydrolipoyllysine-residue acetyltransferase): OCAR_6284.
Step 4: Enzyme N6-(dihydrolipoyl)lysine <=> Enzyme N6-(lipoyl)lysine. Enzyme N6-(dihydrolipoyl)lysine + NAD+ <=> Enzyme N6-(lipoyl)lysine + NADH + H+ (R07618, EC 1.8.1.4). Catalysed by dihydrolipoyl dehydrogenase: lpdA.

Reaction sequence 2:
Step 1: Acetyl-CoA <=> Acetyl phosphate. Acetyl-CoA + Orthophosphate <=> CoA + Acetyl phosphate (R00230, EC 2.3.1.8). Catalysed by phosphate acetyltransferase: OCAR_4864, OCAR_6746.
Step 2: Acetyl phosphate <=> Acetate. ATP + Acetate <=> ADP + Acetyl phosphate (R00315, EC 2.7.2.1). Catalysed by acetate kinase: ackA (OCAR_4865).

Reaction sequence 3:
Step 1: Phosphoenolpyruvate + CO2 => Oxaloacetate. Orthophosphate + Oxaloacetate <=> H2O + Phosphoenolpyruvate + CO2 (R00345, EC 4.1.1.31). Catalysed by phosphoenolpyruvate carboxylase: ppc (OCAR_5313).
Step 2: Oxaloacetate <=> (S)-Malate. (S)-Malate + NAD+ <=> Oxaloacetate + NADH + H+ (R00342, EC 1.1.1.37). Catalysed by malate dehydrogenase: OCAR_4581.

Reaction sequence 4:
Step 1: (S)-Malate <=> Pyruvate + CO2. (S)-Malate + NADP+ <=> Pyruvate + CO2 + NADPH + H+ (R00216, EC 1.1.1.40). Catalysed by malate dehydrogenase (oxaloacetate-decarboxylating)(NADP+): maeB (OCAR_6333).
Step 2: Pyruvate <=> Phosphoenolpyruvate. ATP + Pyruvate + Orthophosphate <=> AMP + Phosphoenolpyruvate + Diphosphate (R00206, EC 2.7.9.1). Catalysed by pyruvate, orthophosphate dikinase: ppdK (OCAR_6946).

Further reactions:
  Phosphoenolpyruvate => Pyruvate. ATP + Pyruvate <=> ADP + Phosphoenolpyruvate (R00200, EC 2.7.1.40). Catalysed by pyruvate kinase: pyk (OCAR_5083), pyk (OCAR_6558).
  Acetyl phosphate => Acetate. Acetyl phosphate + H2O <=> Acetate + Orthophosphate (R00317, EC 3.6.1.7). Catalysed by acylphosphatase: OCAR_5738.
  Acetate <=> Acetyl-CoA. ATP + Acetate + CoA <=> ADP + Acetyl-CoA + Orthophosphate (R00229, EC 6.2.1.13). Catalysed by acetate---CoA ligase (ADP-forming): OCAR_7352.
  Acetate <=> Acetyl adenylate. ATP + Acetate <=> Diphosphate + Acetyl adenylate (R00316, EC 6.2.1.1). Catalysed by acetyl-CoA synthetase: acsA (OCAR_4330).
  Acetyl adenylate <=> Acetyl-CoA. Acetyl adenylate + CoA <=> AMP + Acetyl-CoA (R00236, EC 6.2.1.1). Catalysed by acetyl-CoA synthetase: acsA.
  Acetyl-CoA => Acetoacetyl-CoA. 2 Acetyl-CoA <=> CoA + Acetoacetyl-CoA (R00238, EC 2.3.1.16, 2.3.1.9). Catalysed by acetyl-CoA C-acetyltransferase: OCAR_4107, OCAR_4991, OCAR_5222, OCAR_7442.
  Acetyl-CoA => (S)-Malate. (S)-Malate + CoA <=> Acetyl-CoA + H2O + Glyoxylate (R00472, EC 2.3.3.9). Catalysed by malate synthase: glcB (OCAR_7393).
  Acetyl-CoA => Malonyl-CoA. ATP + Acetyl-CoA + HCO3- <=> ADP + Orthophosphate + Malonyl-CoA (R00742, EC 6.4.1.2). Catalysed by acetyl-CoA carboxylase, biotin carboxylase subunit: accC (OCAR_5979); acetyl-CoA carboxylase carboxyl transferase subunit alpha: accA (OCAR_4079); acetyl-CoA carboxylase carboxyl transferase subunit beta: accD (OCAR_4479); acetyl-CoA carboxylase biotin carboxyl carrier protein: accB (OCAR_5980).
  Acetyl-CoA => alpha-Isopropylmalate. alpha-Isopropylmalate + CoA <=> Acetyl-CoA + 3-Methyl-2-oxobutanoic acid + H2O (R01213, EC 2.3.3.13). Catalysed by 2-isopropylmalate synthase: leuA (OCAR_5296), OCAR_6516.
  (R)-Lactate => Pyruvate. (R)-Lactate + 2 Ferricytochrome c <=> Pyruvate + 2 Ferrocytochrome c + 2 H+ (R00197, EC 1.1.2.4). Catalysed by D-lactate dehydrogenase (cytochrome): OCAR_5269.
  Oxaloacetate <=> Phosphoenolpyruvate. ATP + Oxaloacetate <=> ADP + Phosphoenolpyruvate + CO2 (R00341, EC 4.1.1.49). Catalysed by phosphoenolpyruvate carboxykinase (ATP): pckA (OCAR_7573).
  Phosphoenolpyruvate => Pyruvate. Nucleoside triphosphate + Pyruvate <=> NDP + Phosphoenolpyruvate (R02320, EC 2.7.1.40). Catalysed by pyruvate kinase: pyk.
  (S)-Malate <=> Fumarate. (S)-Malate <=> Fumarate + H2O (R01082, EC 4.2.1.2). Catalysed by fumarate hydratase, class I: OCAR_5410; fumarate hydratase, class II: fumC (OCAR_5274).
  (S)-Lactate => Pyruvate. (S)-Lactate + 2 Ferricytochrome c <=> Pyruvate + 2 Ferrocytochrome c + 2 H+ (R00196, EC 1.1.2.3). Catalysed by L-lactate dehydrogenase (cytochrome): OCAR_7167.
  Ethanol <=> Acetaldehyde. Ethanol + NADP+ <=> Acetaldehyde + NADPH + H+ (R00746, EC 1.1.1.2). Catalysed by alcohol dehydrogenase (NADP+): OCAR_5509.
  Acetaldehyde <=> Acetate. Acetaldehyde + NAD+ + H2O <=> Acetate + NADH + H+ (R00710, EC 1.2.1.3). Catalysed by aldehyde dehydrogenase (NAD+): OCAR_5100.
  Ethanol <=> Acetaldehyde. Ethanol + NAD+ <=> Acetaldehyde + NADH + H+ (R00754, EC 1.1.1.1). Catalysed by S-(hydroxymethyl)glutathione dehydrogenase / alcohol dehydrogenase: OCAR_5733, OCAR_6856; alcohol dehydrogenase, propanol-preferring: OCAR_6359, OCAR_6826.
  (R)-S-Lactoylglutathione => (R)-Lactate. (R)-S-Lactoylglutathione + H2O <=> Glutathione + (R)-Lactate (R01736, EC 3.1.2.6). Catalysed by hydroxyacylglutathione hydrolase: gloB (OCAR_4102), OCAR_4138.
  (R)-S-Lactoylglutathione <=> Methylglyoxal. (R)-S-Lactoylglutathione <=> Glutathione + Methylglyoxal (R02530, EC 4.4.1.5). Catalysed by lactoylglutathione lyase: OCAR_6031.

Compounds on the reference map, across all species:
Pyruvate; Acetyl-CoA; Acetate; Oxaloacetate; Succinate; Formate; Thiamin diphosphate; Phosphoenolpyruvate; Malonyl-CoA; Acetaldehyde; Fumarate; (S)-Malate; (S)-Lactate; Acetyl phosphate; (R)-Lactate; Acetoacetyl-CoA; (S)-Lactaldehyde; Ethanol; Methylglyoxal; (R)-Lactaldehyde; (R)-2-Hydroxybutane-1,2,4-tricarboxylate; (R)-2-Ethylmalate; alpha-Isopropylmalate; Acetylenedicarboxylate; (R)-S-Lactoylglutathione; 2-Hydroxyethylenedicarboxylate; 2-(alpha-Hydroxyethyl)thiamine diphosphate; Acetyl adenylate; 2-Propylmalate; Enzyme N6-(lipoyl)lysine; Enzyme N6-(dihydrolipoyl)lysine; [Dihydrolipoyllysine-residue acetyltransferase] S-acetyldihydrolipoyllysine

The pathway described above: Pyruvate metabolism - Afipia carboxidovorans OM5 (Mississippi)
KEGG pathway oca00620
Class: Metabolism > Carbohydrate metabolism

Modules complete in this genome:
  Phosphate acetyltransferase-acetate kinase pathway, acetyl-CoA => acetate (M00579)
  CAM (Crassulacean acid metabolism), dark (M00168)
  Pyruvate oxidation, pyruvate => acetyl-CoA (M00307)
  CAM (Crassulacean acid metabolism), light (M00169)

Related pathways:
  Glycolysis / Gluconeogenesis; Citrate cycle (TCA cycle); Fatty acid biosynthesis; Alanine, aspartate and glutamate metabolism; Glycine, serine and threonine metabolism; Valine, leucine and isoleucine biosynthesis; Lysine biosynthesis; Glyoxylate and dicarboxylate metabolism; Propanoate metabolism; Butanoate metabolism; Nicotinate and nicotinamide metabolism
